superpathway of chorismate metabolism in Firmicutes bacterium CAG:321_26_22
Subsystem of 1897034.0 (lanl/friendlyNets), a genome-scale metabolic model of Firmicutes bacterium CAG:321_26_22. It holds 3 reactions.
The model file names no subsystems; reactions are grouped by the subsystem or pathway that their identifiers have in BiGG, VMH, KEGG or MetaCyc, so a group may be only a fragment of its pathway.

1. 1,4-dihydroxy-2-naphthoate octaprenyltransferase (rxn08333_c0), EC 2.5.1.74
   1-4-Dihydroxy-2-naphthoate + Farnesylfarnesylgeraniol => 2-Demethylmenaquinol 8 + CO2 + PPi  (cytosol)

2. S-adenosylmethione:2-demthylmenaquinole methyltransferase (menaquinone 8) (rxn08130_c0), EC 2.1.1.163
   S-Adenosyl-L-methionine + 2-Demethylmenaquinol 8 => S-Adenosyl-homocysteine + H+ + Menaquinol 8  (cytosol)

3. 5-demethylubiquinone-8 methyltransferase (rxn40674_c0), EC 2.1.1.64
   S-Adenosyl-L-methionine + 2-Octaprenyl-3-methyl-5-hydroxy-6-methoxy-1,4-benzoquinone => S-Adenosyl-homocysteine + H+ + Ubiquinol-8  (cytosol)